One subsystem of Model Exported from COBRA Toolbox (emilpaulitz/PCM), a genome-scale metabolic model of Synechocystis sp. PCC 6803: 13 reactions and 12 genes.

- (S)-2,5-Diaminopentanoate + Carbamoyl phosphate <-> L-Citrulline + H+ + Orthophosphate in the cytosol. ornithine carbamoyltransferase (EC 2.1.3.3), encoded by COBRAProtein38.
- N6-(L-1,3-Dicarboxypropyl)-L-lysine + H2O + NAD+ <-> 2-Oxoglutarate + H+ + L-Lysine + NADH in the cytosol. saccharopine dehydrogenase (NAD) (EC 1.5.1.7), encoded by COBRAProtein787.
- LL-2,6-Diaminoheptanedioate + 2-Oxoglutarate -> L-Glutamate + H+ + H2O + 2,3,4,5-Tetrahydrodipicolinate in the cytosol. LL-diaminopimelate aminotransferase (EC 2.6.1.83), encoded by COBRAProtein73.
- 2-Oxoglutarate + N-Succinyl-LL-2,6-diaminoheptanedioate <-> L-Glutamate + N-Succinyl-2-L-amino-6-oxoheptanedioate in the cytosol. succinyldiaminopimelate transaminase (EC 2.6.1.17), encoded by COBRAProtein808 or COBRAProtein809.
- H2O + Succinyl-CoA + 2,3,4,5-Tetrahydrodipicolinate -> CoA + N-Succinyl-2-L-amino-6-oxoheptanedioate in the cytosol. tetrahydrodipicolinate succinylase (EC 2.3.1.117), no gene assigned.
- H+ + L-Lysine -> Cadaverine + CO2 in the cytosol. lysine decarboxylase (EC 4.1.1.18), encoded by COBRAProtein555.
- ATP + L-Lysine + tRNA(Lys) -> AMP + L-Lysyl-tRNA + Diphosphate in the cytosol. Lysyl-tRNA synthetase (EC 6.1.1.6), encoded by COBRAProtein764.
- L-Homoserine + NAD+ <-> L-Aspartate 4-semialdehyde + H+ + NADH in the cytosol. homoserine dehydrogenase (NADH) (EC 1.1.1.3), encoded by COBRAProtein68.
- L-Aspartate 4-semialdehyde + Pyruvate -> L-2,3-Dihydrodipicolinate + H+ + 2 H2O in the cytosol. dihydrodipicolinate synthase (EC 4.2.1.52), encoded by COBRAProtein71.
- L-2,3-Dihydrodipicolinate + H+ + NADPH -> NADP+ + 2,3,4,5-Tetrahydrodipicolinate in the cytosol. dihydrodipicolinate reductase (NADPH) (EC 1.3.1.26), encoded by COBRAProtein72.
- H2O + N-Succinyl-LL-2,6-diaminoheptanedioate -> LL-2,6-Diaminoheptanedioate + Succinate in the cytosol. succinyl-diaminopimelate desuccinylase (EC 3.5.1.18), no gene assigned.
- LL-2,6-Diaminoheptanedioate <-> meso-2,6-Diaminoheptanedioate in the cytosol. diaminopimelate epimerase (EC 5.1.1.7), encoded by COBRAProtein74.
- meso-2,6-Diaminoheptanedioate + H+ -> CO2 + L-Lysine in the cytosol. diaminopimelate decarboxylase (EC 4.1.1.20), encoded by COBRAProtein75.

Subsystem: Lysine metabolism